Cofactor and Prosthetic Group Biosynthesis in an organism or community that the file does not name
Subsystem of bin.4.permissive (franciscozorrilla/metaGEM), a genome-scale metabolic model of an organism or community that the file does not name. It holds 93 reactions and 39 genes.
The model file names no subsystems; reactions are grouped by the subsystem or pathway that their identifiers have in BiGG, VMH, KEGG or MetaCyc, so a group may be only a fragment of its pathway.

1. 4-Hydroxy-L-threonine kinase (4HTHRK), EC 2.7.1
   4-Hydroxy-L-threonine + ATP => ADP + H+ + O-Phospho-4-hydroxy-L-threonine  (cytosol)

2. O-Phospho-4-hydroxy-L-threonine:2-oxoglutarate aminotransferase (OHPBAT), EC 2.6.1.52
   L-Glutamate + 2-Oxo-3-hydroxy-4-phosphobutanoate <=> 2-Oxoglutarate + O-Phospho-4-hydroxy-L-threonine  (cytosol)

3. 2-oxoglutarate decarboxylase (OXGDC2), EC 4.1.1.71
   2-Oxoglutarate + H+ + Thiamine diphosphate => CO2 + Succinate semialdehyde-thiamin diphosphate anion  (cytosol)
   Genes: NODE_614_length_956_cov_3_491676

4. 2-succinyl-6-hydroxy-2,4-cyclohexadiene 1-carboxylate synthase (SHCHCS2)
   Isochorismate + Succinate semialdehyde-thiamin diphosphate anion => 2-Succinyl-6-hydroxy-2,4-cyclohexadiene-1-carboxylate + Pyruvate + Thiamine diphosphate  (cytosol)
   Genes: NODE_614_length_956_cov_3_491676

5. O-succinylbenzoate-CoA synthase (SUCBZS), EC 4.2.1.113
   2-Succinyl-6-hydroxy-2,4-cyclohexadiene-1-carboxylate => H2O + O-Succinylbenzoate  (cytosol)
   Genes: NODE_638_length_824_cov_3_093628

6. O-succinylbenzoate-CoA ligase (SUCBZL), EC 6.2.1.26
   ATP + CoA + O-Succinylbenzoate => AMP + Diphosphate + O-Succinylbenzoyl-CoA  (cytosol)

7. Naphthoate synthase (NPHS), EC 4.1.3.36
   O-Succinylbenzoyl-CoA => CoA + 1,4-Dihydroxy-2-naphthoate  (cytosol)
   Genes: NODE_213_length_3358_cov_2_395095 or NODE_279_length_2828_cov_2_228994

8. 1,4-dihydroxy-2-naphthoate octaprenyltransferase (DHNAOT)
   1,4-Dihydroxy-2-naphthoate + All-trans-Octaprenyl diphosphate => 2-Demethylmenaquinone 8 + CO2 + H+ + Diphosphate  (cytosol)

9. 1-deoxy-D-xylulose 5-phosphate synthase (DXPS), EC 2.2.1.7
   Glyceraldehyde 3-phosphate + H+ + Pyruvate => CO2 + 1-deoxy-D-xylulose 5-phosphate  (cytosol)
   Genes: NODE_444_length_1799_cov_2_642202

10. 1-deoxy-D-xylulose reductoisomerase (DXPRIi), EC 1.1.1.267
   1-deoxy-D-xylulose 5-phosphate + H+ + NADPH => 2-C-methyl-D-erythritol 4-phosphate + NADP+  (cytosol)
   Genes: NODE_221_length_3297_cov_2_163171

11. 2-C-methyl-D-erythritol 4-phosphate cytidylyltransferase (MEPCT), EC 2.7.7.60
   2-C-methyl-D-erythritol 4-phosphate + CTP + H+ => 4-(cytidine 5'-diphospho)-2-C-methyl-D-erythritol + Diphosphate  (cytosol)

12. 4-(cytidine 5'-diphospho)-2-C-methyl-D-erythritol kinase (CDPMEK), EC 2.7.1.148
   4-(cytidine 5'-diphospho)-2-C-methyl-D-erythritol + ATP => 2-phospho-4-(cytidine 5'-diphospho)-2-C-methyl-D-erythritol + ADP + H+  (cytosol)

13. 2-C-methyl-D-erythritol 2,4-cyclodiphosphate synthase (MECDPS), EC 4.6.1.12
   2-phospho-4-(cytidine 5'-diphospho)-2-C-methyl-D-erythritol => 2-C-methyl-D-erythritol 2,4-cyclodiphosphate + CMP  (cytosol)
   Genes: NODE_74_length_6017_cov_2_488427

14. 2C-methyl-D-erythritol 2,4 cyclodiphosphate dehydratase (MECDPDH5)
   2-C-methyl-D-erythritol 2,4-cyclodiphosphate + 2 Flavodoxin reduced + H+ => 2 Flavodoxin semi oxidized + 1-hydroxy-2-methyl-2-(E)-butenyl 4-diphosphate + H2O  (cytosol)

15. Thiazole phosphate synthesis (THZPSN)
   ATP + L-Cysteine + 1-deoxy-D-xylulose 5-phosphate + L-Tyrosine => 4-Methyl-5-(2-phosphoethyl)-thiazole + L-Alanine + AMP + CO2 + H+ + H2O + Diphosphate + 4-Hydroxy-benzyl alcohol  (cytosol)
   Genes: NODE_69_length_6161_cov_2_594825 or (NODE_512_length_1419_cov_2_282258 and NODE_69_length_6161_cov_2_594825)

16. Thiamine-phosphate diphosphorylase (TMPPP), EC 2.5.1.3
   2-Methyl-4-amino-5-hydroxymethylpyrimidine diphosphate + 4-Methyl-5-(2-phosphoethyl)-thiazole + H+ => Diphosphate + Thiamin monophosphate  (cytosol)
   Genes: NODE_211_length_3404_cov_2_116453

17. Thiamine-phosphate kinase (TMPK), EC 2.7.4.16
   ATP + Thiamin monophosphate => ADP + Thiamine diphosphate  (cytosol)
   Genes: NODE_155_length_4134_cov_1_742584

18. Acidphosphatase (THMDP), EC 3.1.3.2
   2 H2O + Thiamine diphosphate => H+ + 2 Phosphate + Thiamin  (cytosol)
   Genes: NODE_494_length_1501_cov_2_608575

19. 4-aminobenzoate synthase (ADCL), EC 4.1.3.38
   4-amino-4-deoxychorismate => 4-Aminobenzoate + H+ + Pyruvate  (cytosol)

20. S-adenosylmethione:2-demthylmenaquinole methyltransferase (menaquinone 8) (AMMQLT8), EC 2.1.1.163
   2-Demethylmenaquinol 8 + S-Adenosyl-L-methionine => S-Adenosyl-L-homocysteine + H+ + Menaquinol 8  (cytosol)

21. 4-amino-2-methyl-5-phosphomethylpyrimidine synthetase (AMPMS)
   5-amino-1-(5-phospho-D-ribosyl)imidazole + H2O => 4-Amino-2-methyl-5-phosphomethylpyrimidine + 2 Formate + 4 H+  (cytosol)
   Genes: NODE_300_length_2724_cov_2_391907

22. Phosphomethylpyrimidine kinase (PMPK), EC 2.7.4.7
   4-Amino-2-methyl-5-phosphomethylpyrimidine + ATP => 2-Methyl-4-amino-5-hydroxymethylpyrimidine diphosphate + ADP  (cytosol)
   Genes: NODE_211_length_3404_cov_2_116453

23. 4-amino-2-methyl-5-phosphomethylpyrimidine synthetase (AMPMS2)
   5-amino-1-(5-phospho-D-ribosyl)imidazole + H2O + NAD+ => 4-Amino-2-methyl-5-phosphomethylpyrimidine + 2 Formate + 3 H+ + NADH  (cytosol)
   Genes: NODE_300_length_2724_cov_2_391907

24. L-aspartate oxidase (ASPO3)
   L-Aspartate + Ubiquinone-8 => H+ + Iminoaspartate + Ubiquinol-8  (cytosol)
   Genes: NODE_158_length_4087_cov_2_625000

25. Quinolinate synthase (QULNS), EC 2.5.1.72
   Dihydroxyacetone phosphate + Iminoaspartate => 2 H2O + Phosphate + Quinolinate  (cytosol)
   Genes: NODE_408_length_2016_cov_1_944926

26. Nicotinate-nucleotide diphosphorylase (carboxylating) (NNDPR), EC 2.4.2.19
   2 H+ + 5-Phospho-alpha-D-ribose 1-diphosphate + Quinolinate => CO2 + Nicotinate D-ribonucleotide + Diphosphate  (cytosol)

27. L-aspartate oxidase (ASPO4)
   L-Aspartate + Menaquinone 8 => H+ + Iminoaspartate + Menaquinol 8  (cytosol)
   Genes: NODE_158_length_4087_cov_2_625000

28. L-aspartate oxidase (ASPO5), EC 1.5.99
   L-Aspartate + Fumarate => H+ + Iminoaspartate + Succinate  (cytosol)
   Genes: NODE_158_length_4087_cov_2_625000

29. L-aspartate oxidase (ASPO6), EC 1.4.3.16
   L-Aspartate + O2 => H+ + Hydrogen peroxide + Iminoaspartate  (cytosol)
   Genes: NODE_158_length_4087_cov_2_625000

30. Biotin synthase (BTS3r), EC 2.8.1.6
   Dethiobiotin + 2 Sulfur <=> Biotin + Hydrogen sulfide  (cytosol)

31. 2,3-dihydroxybenzoylserine hydrolase (DHBSH)
   2,3-dihydroxybenzoylserine + H2O => 2,3-Dihydroxybenzoate + L-Serine  (cytosol)

32. 2,3-dihydroxybenzoate adenylate synthase (DHBS), EC 2.7.7.58
   2,3-Dihydroxybenzoate + ATP + H+ => (2,3-Dihydroxybenzoyl)adenylate + Diphosphate  (cytosol)

33. Enterochelin synthase (ENTCS_1)
   3 (2,3-Dihydroxybenzoyl)adenylate + 3 L-seryl-AMP => 6 AMP + Enterochelin + 6 H+  (cytosol)

34. (L-seryl)adenylate synthase (SERASr)
   ATP + H+ + L-Serine <=> Diphosphate + L-seryl-AMP  (cytosol)

35. Dihydrofolate synthase (DHFS), EC 6.3.2.17
   ATP + Dihydropteroate + L-Glutamate => ADP + 7,8-Dihydrofolate + H+ + Phosphate  (cytosol)
   Genes: NODE_202_length_3574_cov_2_337880

36. Dihydrofolate reductase (DHFR), EC 1.5.1.3
   7,8-Dihydrofolate + H+ + NADPH <=> NADP+ + 5,6,7,8-Tetrahydrofolate  (cytosol)

37. Dimethylallyltranstransferase (DMATT), EC 2.5.1.1
   Dimethylallyl diphosphate + Isopentenyl diphosphate => Geranyl diphosphate + Diphosphate  (cytosol)
   Genes: NODE_182_length_3824_cov_2_529833 or NODE_228_length_3256_cov_2_228679

38. Geranyltranstransferase (GRTT), EC 2.5.1.10
   Geranyl diphosphate + Isopentenyl diphosphate => Farnesyl diphosphate + Diphosphate  (cytosol)
   Genes: NODE_182_length_3824_cov_2_529833 or NODE_228_length_3256_cov_2_228679 or NODE_609_length_976_cov_3_203040

39. Octaprenyl pyrophosphate synthase (OCTDPS), EC 2.5.1.90
   Farnesyl diphosphate + 5 Isopentenyl diphosphate => All-trans-Octaprenyl diphosphate + 5 Diphosphate  (cytosol)
   Genes: NODE_182_length_3824_cov_2_529833

40. Undecaprenyl diphosphate synthase (UDCPDPS), EC 2.5.1, 2.5.1.31, 2.5.1.
   Farnesyl diphosphate + 8 Isopentenyl diphosphate => 8 Diphosphate + Undecaprenyl diphosphate  (cytosol)
   Genes: NODE_85_length_5670_cov_2_052894

41. Erythrose 4-phosphate dehydrogenase (E4PD), EC 1.2.1.72
   D-Erythrose 4-phosphate + H2O + NAD+ <=> 4-Phospho-D-erythronate + 2 H+ + NADH  (cytosol)

42. Erythronate 4-phosphate (4per) dehydrogenase (PERD), EC 1.1.1.290
   4-Phospho-D-erythronate + NAD+ <=> H+ + NADH + 2-Oxo-3-hydroxy-4-phosphobutanoate  (cytosol)

43. Flavin reductase (FLVR), EC 1.5.1.41
   H+ + NADPH + Riboflavin => NADP+ + Reduced riboflavin  (cytosol)
   Genes: NODE_156_length_4115_cov_1_955172

44. Flavin reductase (NAD) (FLVRx), EC 1.5.1.41
   H+ + NADH + Riboflavin => NAD+ + Reduced riboflavin  (cytosol)
   Genes: NODE_156_length_4115_cov_1_955172

45. GDP diphosphokinase (GDPDPK), EC 2.7.6.5
   ATP + GDP => AMP + H+ + Guanosine 3',5'-bis(diphosphate)  (cytosol)

46. Guanosine-3',5'-bis(diphosphate) 3'-diphosphatase (PPGPPDP), EC 3.1.7.2
   H2O + Guanosine 3',5'-bis(diphosphate) => GDP + Diphosphate  (cytosol)
   Genes: NODE_29_length_9004_cov_2_273327

47. Glutathione oxidoreductase (GTHOr), EC 1.8.1.7
   Oxidized glutathione + H+ + NADPH <=> 2 Reduced glutathione + NADP+  (cytosol)

48. GTP cyclohydrolase I (GTPCI), EC 3.5.4.16
   GTP + H2O => 2-Amino-4-hydroxy-6-(erythro-1,2,3-trihydroxypropyl)dihydropteridine triphosphate + Formate + H+  (cytosol)
   Genes: NODE_439_length_1821_cov_1_920725

49. Dihydroneopterin triphosphate pyrophosphatase (DNTPPA), EC 3.6.1.67
   2-Amino-4-hydroxy-6-(erythro-1,2,3-trihydroxypropyl)dihydropteridine triphosphate + H2O => Dihydroneopterin monophosphate + H+ + Diphosphate  (cytosol)
   Genes: NODE_181_length_3846_cov_2_467950 or NODE_206_length_3460_cov_2_819090 or NODE_352_length_2406_cov_2_224585

50. Dihydroneopterin monophosphate dephosphorylase (DNMPPA), EC 3.6.1.-
   Dihydroneopterin monophosphate + H2O => Dihydroneopterin + Phosphate  (cytosol)
   Genes: NODE_181_length_3846_cov_2_467950 or NODE_352_length_2406_cov_2_224585

51. GTP diphosphokinase (GTPDPK), EC 2.7.6.5
   ATP + GTP => AMP + Guanosine 3'-diphosphate 5'-triphosphate + H+  (cytosol)

52. Guanosine 3'-diphosphate 5'-triphosphate 3'-diphosphatase (GDPTPDP), EC 3.1.7.2
   Guanosine 3'-diphosphate 5'-triphosphate + H2O => GTP + Diphosphate  (cytosol)
   Genes: NODE_29_length_9004_cov_2_273327

53. Hydroxyethylthiazole kinase (HETZK), EC 2.7.1.50
   4-Methyl-5-(2-hydroxyethyl)-thiazole + ATP => 4-Methyl-5-(2-phosphoethyl)-thiazole + ADP + H+  (cytosol)

54. Hydroxymethylpyrimidine kinase (ATP) (HMPK1), EC 2.7.1.49
   4-Amino-5-hydroxymethyl-2-methylpyrimidine + ATP => 4-Amino-2-methyl-5-phosphomethylpyrimidine + ADP + H+  (cytosol)
   Genes: NODE_211_length_3404_cov_2_116453

55. Isochorismate synthase (ICHORS), EC 5.4.4.2
   Chorismate <=> Isochorismate  (cytosol)

56. Lipoyl(octanoyl) transferase (LIPOCT)
   H+ + Octanoyl-ACP (n-C8:0ACP) => Acyl carrier protein + Octanoate (protein bound)  (cytosol)

57. Lipoate synthase (LIPOS)
   [4Fe-4S] iron-sulfur cluster + 2 S-Adenosyl-L-methionine + H+ + NAD+ + Octanoate (protein bound) => [2Fe-2S] iron-sulfur cluster + 2 5'-Deoxyadenosine + 2 Fe2+ + Lipoate (protein bound) + 2 L-Methionine + NADH  (cytosol)

58. Biotin synthase (BTS5)
   [2Fe-2S] iron-sulfur cluster + S-Adenosyl-L-methionine + Dethiobiotin => [2Fe-1S] desulfurated iron-sulfur cluster + Biotin + 5'-Deoxyadenosine + H+ + L-Methionine  (cytosol)
   Genes: NODE_102_length_5291_cov_2_708174

59. ISC [2Fe-2S] regeneration (I2FE2SR)
   [2Fe-1S] desulfurated iron-sulfur cluster + IscS with bound sulfur + IscU scaffold protein => 4 H+ + IscS sulfur acceptor protein + IscU with bound [2Fe-2S] cluster  (cytosol)
   Genes: NODE_294_length_2770_cov_1_872928

60. ISC Cysteine desulfuration (ICYSDS)
   L-Cysteine + IscS sulfur acceptor protein => L-Alanine + IscS with bound sulfur  (cytosol)
   Genes: NODE_294_length_2770_cov_1_872928

61. ISC [2Fe-2S] Synthesis II (I2FE2SS2)
   FADH2 + 2 Fe2+ + 2 IscS with bound sulfur + IscU with bound [2Fe-2S] cluster => FAD + 6 H+ + 2 IscS sulfur acceptor protein + IscU with two bound [2Fe-2S] clusters  (cytosol)
   Genes: NODE_294_length_2770_cov_1_872928

62. ISC [4Fe-4S] Reduction (I4FE4SR)
   FADH2 + 2 H+ + IscU with two bound [2Fe-2S] clusters => FAD + IscU with bound [4Fe-4S] cluster  (cytosol)
   Genes: NODE_294_length_2770_cov_1_872928

63. ISC [4Fe-4S] Transfer (I4FE4ST)
   4 H+ + IscU with bound [4Fe-4S] cluster => [4Fe-4S] iron-sulfur cluster + IscU scaffold protein  (cytosol)
   Genes: NODE_294_length_2770_cov_1_872928

64. ISC [2Fe-2S] Transfer (I2FE2ST)
   4 H+ + IscU with bound [2Fe-2S] cluster => [2Fe-2S] iron-sulfur cluster + IscU scaffold protein  (cytosol)
   Genes: NODE_294_length_2770_cov_1_872928

65. SUF [2Fe-2S] regeneration (S2FE2SR)
   [2Fe-1S] desulfurated iron-sulfur cluster + ATP + H2O + SufBCD scaffold complex + SufSE with bound sulfur => ADP + 5 H+ + Phosphate + SufBCD with bound [2Fe-2S] cluster + SufSE sulfur acceptor complex  (cytosol)
   Genes: NODE_183_length_3822_cov_2_924608

66. SUF [2Fe-2S] Synthesis II (S2FE2SS2)
   ATP + FADH2 + 2 Fe2+ + H2O + SufBCD with bound [2Fe-2S] cluster + 2 SufSE with bound sulfur => ADP + FAD + 7 H+ + Phosphate + SufBCD with two bound [2Fe-2S] clusters + 2 SufSE sulfur acceptor complex  (cytosol)
   Genes: NODE_183_length_3822_cov_2_924608

67. SUF [4Fe-4S] Reduction (S4FE4SR)
   FADH2 + 2 H+ + SufBCD with two bound [2Fe-2S] clusters => FAD + SufBCD with bound [4Fe-4S] cluster  (cytosol)
   Genes: NODE_183_length_3822_cov_2_924608

68. SUF [4Fe-4S] Transfer (S4FE4ST)
   4 H+ + SufBCD with bound [4Fe-4S] cluster => [4Fe-4S] iron-sulfur cluster + SufBCD scaffold complex  (cytosol)
   Genes: NODE_183_length_3822_cov_2_924608

69. SUF Cysteine desulfuration (SCYSDS)
   L-Cysteine + SufSE sulfur acceptor complex => L-Alanine + SufSE with bound sulfur  (cytosol)

70. SUF [2Fe-2S] Transfer (S2FE2ST)
   4 H+ + SufBCD with bound [2Fe-2S] cluster => [2Fe-2S] iron-sulfur cluster + SufBCD scaffold complex  (cytosol)
   Genes: NODE_183_length_3822_cov_2_924608

71. 5'-deoxyadenosine nuclosidase (5DOAN)
   5'-Deoxyadenosine + H2O => 5'-deoxyribose + Adenine  (cytosol)

72. Ferrochelatase (FCLT), EC 4.99.1.1
   Fe2+ + Protoporphyrin => 2 H+ + Protoheme  (cytosol)

73. NAD diphosphatase (NADDP), EC 3.6.1.9
   H2O + NAD+ => AMP + 2 H+ + NMN  (cytosol)
   Genes: NODE_78_length_5914_cov_2_325311

74. NAD kinase (NADK), EC 2.7.1.23
   ATP + NAD+ => ADP + H+ + NADP+  (cytosol)
   Genes: NODE_389_length_2130_cov_2_645783

75. NAD synthase (nh3) (NADS1), EC 6.3.1.5
   ATP + Deamino-NAD+ + Ammonium => AMP + H+ + NAD+ + Diphosphate  (cytosol)
   Genes: NODE_2_length_18113_cov_3_000609

76. Nicotinamidase (NNAM), EC 3.5.1.19
   H2O + Nicotinamide => Nicotinate + Ammonium  (cytosol)

77. Pantothenate kinase (PNTK), EC 2.7.1.33
   ATP + (R)-Pantothenate => D-4'-Phosphopantothenate + ADP + H+  (cytosol)

78. Phosphopantothenate-cysteine ligase (PPNCL2), EC 6.3.2.5
   D-4'-Phosphopantothenate + CTP + L-Cysteine => N-((R)-4-Phosphopantothenoyl)-L-cysteine + CMP + H+ + Diphosphate  (cytosol)
   Genes: NODE_109_length_5089_cov_2_743544

79. Phosphopantothenoylcysteine decarboxylase (PPCDC), EC 4.1.1.36
   N-((R)-4-Phosphopantothenoyl)-L-cysteine + H+ => CO2 + Pantetheine 4'-phosphate  (cytosol)
   Genes: NODE_109_length_5089_cov_2_743544

80. Pantetheine-phosphate adenylyltransferase (PTPATi), EC 2.7.7.3
   ATP + H+ + Pantetheine 4'-phosphate => Dephospho-CoA + Diphosphate  (cytosol)
   Genes: NODE_611_length_971_cov_2_995633

81. Dephospho-CoA kinase (DPCOAK), EC 2.7.1.24
   ATP + Dephospho-CoA => ADP + CoA + H+  (cytosol)

82. Riboflavin kinase (RBFK), EC 2.7.1.26
   ATP + Riboflavin => ADP + FMN + H+  (cytosol)

83. FMN adenylyltransferase (FMNAT), EC 2.7.7.2
   ATP + FMN + H+ => FAD + Diphosphate  (cytosol)

84. FMN reductase (FMNRx2), EC 1.5.1.39
   FMN + H+ + NADPH => Reduced FMN + NADP+  (cytosol)

85. Coproporphyrinogen oxidase (O2 required) (CPPPGO), EC 1.3.3.3
   Coproporphyrinogen III + 2 H+ + O2 => 2 CO2 + 2 H2O + Protoporphyrinogen IX  (cytosol)
   Genes: NODE_285_length_2802_cov_1_636695

86. Protoporphyrinogen oxidase (aerobic) (PPPGO), EC 1.3.3.4
   1.5 O2 + Protoporphyrinogen IX => 3 H2O + Protoporphyrin  (cytosol)
   Genes: NODE_306_length_2700_cov_2_851040

87. Glutamate-1-semialdehyde aminotransferase (G1SAT), EC 5.4.3.8
   L-Glutamate 1-semialdehyde <=> 5-Amino-4-oxopentanoate  (cytosol)
   Genes: NODE_16_length_11359_cov_2_370046

88. Porphobilinogen synthase (PPBNGS), EC 4.2.1.24
   2 5-Amino-4-oxopentanoate => H+ + 2 H2O + Porphobilinogen  (cytosol)

89. Hydroxymethylbilane synthase (HMBS), EC 4.3.1.8
   H2O + 4 Porphobilinogen => Hydroxymethylbilane + 4 Ammonium  (cytosol)
   Genes: NODE_519_length_1390_cov_2_412734

90. Uroporphyrinogen-III synthase (UPP3S), EC 4.2.1.75
   Hydroxymethylbilane => H2O + Uroporphyrinogen III  (cytosol)

91. Uroporphyrinogen decarboxylase (uroporphyrinogen III) (UPPDC1), EC 4.1.1.37
   4 H+ + Uroporphyrinogen III => 4 CO2 + Coproporphyrinogen III  (cytosol)

92. Glutamyl-tRNA reductase (GLUTRR), EC 1.2.1.70
   L-Glutamyl-tRNA(Glu) + H+ + NADPH => L-Glutamate 1-semialdehyde + NADP+ + TRNA (Glu)  (cytosol)

93. Glutamyl-tRNA synthetase (GLUTRS), EC 6.1.1.24
   ATP + L-Glutamate + TRNA (Glu) => AMP + L-Glutamyl-tRNA(Glu) + Diphosphate  (cytosol)
   Genes: NODE_198_length_3621_cov_1_686483